Valine, leucine and isoleucine degradation in Corynebacterium pseudotuberculosis 1/06-A
Subsystem of Path2Models BMID000000142737, a genome-scale metabolic model of Corynebacterium pseudotuberculosis 1/06-A. It holds 16 reactions and 10 genes.
The model assigns no subsystems; reactions are grouped by the KEGG pathway of their KEGG reaction, so a group may be only a fragment of its pathway. Arrows are two-way because the pipeline did not curate directions.

reaction | equation | compartment | EC | gene rule | PMID
3-Hydroxyisopentyl-CoA hydro-lyase | H2O + 3-methylbut-2-enoyl-CoA <-> 3-hydroxyisovaleryl-CoA | intracellular | 4.2.1.17 | Cp106_0595 | -
(2S,3S)-3-Hydroxy-2-methylbutanoyl-CoA hydro-liase | H2O + 2-methylbut-2-enoyl-CoA <-> (2S,3S)-3-hydroxy-2-methylbutanoyl-CoA(4-) | intracellular | 4.2.1.17 | Cp106_0595 | -
(R)-Methylmalonyl-CoA CoA-carbonylmutase | succinyl-CoA(5-) <-> (R)-methylmalonyl-CoA(5-) | intracellular | 5.4.99.2 | Cp106_1048 or Cp106_1049 | -
Methylmalonyl-CoA epimerase | (R)-methylmalonyl-CoA(5-) <-> (S)-methylmalonyl-CoA(5-) | intracellular | 5.1.99.1 | Cp106_0837 | -
Propanoyl-CoA:carbon-dioxide ligase (ADP-forming) | H(+) + (S)-methylmalonyl-CoA(5-) + ADP + phosphate <-> ATP + bicarbonate + propionyl-CoA(4-) | intracellular | 6.4.1.3 | Cp106_0477 | -
(S)-3-Hydroxyisobutyryl-CoA hydro-lyase | H2O + methacrylyl-CoA <-> (S)-3-hydroxyisobutyryl-CoA | intracellular | 4.2.1.17 | Cp106_0595 | -
L-Isoleucine:oxygen oxidoreductase (deaminating) | H2O + L-isoleucine zwitterion + dioxygen <-> NH4(+) + hydrogen peroxide + (S)-3-methyl-2-oxovalerate | intracellular | 1.4.3.2 | Cp106_1416 | -
L-Isoleucine:2-oxoglutarate aminotransferase | 2-oxoglutarate + L-isoleucine zwitterion <-> (S)-3-methyl-2-oxovalerate + L-glutamate | intracellular | 2.6.1.42, 2.6.1.67 | Cp106_1416 | -
R07603 | 2 H(+) + (S)-3-methyl-2-oxovalerate + Thiamine diphosphate <-> CO(2) + 2-Methyl-1-hydroxybutyl-TPP | intracellular | 1.2.4.4 | Cp106_0234 or Cp106_0463 | -
R07604 | H(+) + [Dihydrolipoyllysine-residue (2-methylpropanoyl)transferase] S-(2-methylbutanoyl)dihydrolipoyllysine + Thiamine diphosphate <-> 2-Methyl-1-hydroxybutyl-TPP + Enzyme N6-(lipoyl)lysine | intracellular | 1.2.4.4 | Cp106_0234 or Cp106_0463 | -
enzyme N6-(dihydrolipoyl)lysine:NAD+ oxidoreductase | H(+) + NADH(2-) + Enzyme N6-(lipoyl)lysine <-> dihydrolipoylprotein + NAD(+) | intracellular | 1.8.1.4 | Cp106_0234 or Cp106_0463 or Cp106_1460 | -
(S)-2-methylbutanoyl-CoA:enzyme N6-(dihydrolipoyl)lysine S-(2-methylbutanoyl)transferase | dihydrolipoylprotein + 2-methylbutanoyl-CoA <-> CoA + [Dihydrolipoyllysine-residue (2-methylpropanoyl)transferase] S-(2-methylbutanoyl)dihydrolipoyllysine | intracellular | 2.3.1.168 | Cp106_0234 or Cp106_0463 | -
L-leucine:NAD+ oxidoreductase (deaminating) | H(+) + NADH(2-) + NH4(+) + 4-methyl-2-oxopentanoate <-> L-leucine zwitterion + H2O + NAD(+) | intracellular | 1.4.1.9 | Cp106_1416 | -
L-Leucine:2-oxoglutarate aminotransferase | 4-methyl-2-oxopentanoate + L-glutamate <-> L-leucine zwitterion + 2-oxoglutarate | intracellular | 2.6.1.42, 2.6.1.6, 2.6.1.67 | Cp106_1416 | -
L-Valine:2-oxoglutarate aminotransferase | 3-methyl-2-oxobutanoate + L-glutamate <-> L-valine zwitterion + 2-oxoglutarate | intracellular | 2.6.1.42, 2.6.1.6 | Cp106_1416 or Cp106_1881 | -
L-Valine:NAD+ oxidoreductase(deaminating) | H(+) + NADH(2-) + NH4(+) + 3-methyl-2-oxobutanoate <-> L-valine zwitterion + H2O + NAD(+) | intracellular | 1.4.1.23, 1.4.1.9 | Cp106_1416 or Cp106_1881 | -

Genes: Cp106_0234, Cp106_0463, Cp106_1460, Cp106_0595, Cp106_1416, Cp106_1881, Cp106_1048, Cp106_1049, Cp106_0837, Cp106_0477